universal_model_io (krotlkpt/D_glgC_FBA): Glyoxylate cycle; TCA cycle; Dicarboxylate metabolism
Organism: an organism or community that the file does not name
3 reactions.
The model file names no subsystems; reactions are grouped by the subsystem or pathway that their identifiers have in BiGG, VMH, KEGG or MetaCyc, so a group may be only a fragment of its pathway.

1. Isocitrate lyase, EC 4.1.3.1
   Isocitrate -> Glyoxylate + Succinate  (peroxisome)

2. Glycolate oxidase, mitochondrial
   Glycolate C2H3O3 + O2 -> Glyoxylate + Hydrogen peroxide  (mitochondrion)

3. Glycerate dehydrogenase
   Glyoxylate + H+ + Nicotinamide adenine dinucleotide - reduced -> Glycolate C2H3O3 + Nicotinamide adenine dinucleotide  (mitochondrion)